# Inositol phosphate metabolism - Sphingomonas sp. So64.6b
KEGG pathway spso00562
Organism: Sphingomonas sp. So64.6b (Prokaryotes > Bacteria > Alphaproteobacteria > Sphingomonas)
Derived from the reference map by orthology, which does not show that the pathway is active here.
Only part of this genome's gene assignments is listed here.
Class: Metabolism > Carbohydrate metabolism

[Reactions]
1D-myo-Inositol 3-phosphate => CDP-1L-myo-inositol. CTP + 1D-myo-Inositol 3-phosphate <=> Diphosphate + CDP-1L-myo-inositol (R09669, EC 2.7.7.74). Catalysed by 1L-myo-inositol 1-phosphate cytidylyltransferase / CDP-L-myo-inositol myo-inositolphosphotransferase: G4G27_21130.
CDP-1L-myo-inositol + 1D-myo-Inositol 3-phosphate => Bis(1L-myo-inositol)-3,1'-phosphate 1-phosphate. CDP-1L-myo-inositol + 1D-myo-Inositol 3-phosphate <=> CMP + Bis(1L-myo-inositol)-3,1'-phosphate 1-phosphate (R09670, EC 2.7.8.34). Catalysed by 1L-myo-inositol 1-phosphate cytidylyltransferase / CDP-L-myo-inositol myo-inositolphosphotransferase: G4G27_21130.
